Zeatin biosynthesis in Campylobacter jejuni subsp jejuni IA3902
Subsystem of AGORA2 Campylobacter jejuni subsp jejuni IA3902, a genome-scale metabolic model of Campylobacter jejuni subsp jejuni IA3902, version 2.01. It holds 4 reactions and 4 genes.

1. 2-Isopentenyl-diphosphate:ATP delta2-isopentenyltransferase (2IPDPIPT)
   ATP + Dimethylallyl diphosphate + proton ⇌ Isopentenyladenosine-5-triphosphate + Diphosphate  (cytosol)
   Genes: WP_002858587.1 or CJSA_RS02935

2. O-Acetyl-L-serine acetate-lyase (adding N6-substituted adenine) (ASAL)
   O-Acetyl-L-serine + trans-Zeatin ⇌ Acetate + proton + Lupinate  (cytosol)
   Genes: WP_002852215.1

3. 2-Isopentenyl-diphosphate:ADP delta2-isopentenyltransferase (IPDPIPT)
   ADP + Dimethylallyl diphosphate + proton ⇌ Isopnetenyladenosine-5-diphosphate + Diphosphate  (cytosol)
   Genes: CJSA_RS02935 or WP_002858587.1

4. Thiazole tautomerase (TenI) (THZT)
   2-[(2R,5Z)-2-Carboxy-4-methylthiazol-5(2H)-ylidene]ethyl phosphate ⇌ 4-Methyl-5-[2-(phosphonooxy)ethyl]-1,3-thiazole-2-carboxylate  (cytosol)
   Genes: 567106.3.1027_3.peg

Genes: WP_002858587.1, CJSA_RS02935, WP_002852215.1, 567106.3.1027_3.peg